Pyruvate metabolism in Acinetobacter baumannii AB5711
Subsystem of AGORA2 Acinetobacter baumannii AB5711, a genome-scale metabolic model of Acinetobacter baumannii AB5711, version 2.01. It holds 18 reactions and 27 genes.

- Aminoacetaldehyde + H2O + NAD+ ⇌ Glycine + 2 H+ + NADH in the cytosol. aldehyde dehydrogenase (aminoacetaldehyde, nad[c]) (EC 1.2.1.3), encoded by H021_RS0115440 or H021_RS0111210 or H021_RS0113450 or H021_RS0110970 or H021_RS0105205 or H021_RS0118575 or H021_RS0101275.
- Acetate + ATP ⇌ Acetyl phosphate + ADP in the cytosol. acetate kinase (EC 2.7.2.1), encoded by H021_RS0101455.
- Acetyl-CoA + phosphate ⇌ Acetyl phosphate + CoA in the cytosol. phosphotransacetylase (EC 2.3.1.8), encoded by H021_RS0101450.
- CO2 + NADH + Succinyl-CoA → 2-Oxoglutarate + CoA + NAD+ in the cytosol. 2-Oxogluterate synthase (EC 1.2.4.2, 1.8.1.4, 2.3.1.61), encoded by H021_RS0109855 or H021_RS0109865 or H021_RS0109860.
- D-Glyceraldehyde + H+ + NADH ⇌ Glycerol + NAD+ in the cytosol. alcohol dehydrogenase (glycerol) (EC 1.1.1.1), encoded by H021_RS0102345 or H021_RS0118275 or H021_RS0109780 or H021_RS0111265 or H021_RS0113465 or H021_RS0113710.
- 2 Ferricytochrome c + L-lactate → 2 Ferrocytochrome C + 2 H+ + Pyruvate in the cytosol. L-Lactate dehydrogenase, irreversible, encoded by H021_RS0100340.
- D-lactate + NAD+ ⇌ H+ + NADH + Pyruvate in the cytosol. D-Lactate Dehydrogenase (EC 1.1.1.28), encoded by H021_RS0100345.
- H+ + Pyruvate → Acetaldehyde + CO2 in the cytosol. pyruvate decarboxylase (EC 4.1.1.1), encoded by H021_RS0110980.
- Acetaldehyde + CoA + NAD+ ⇌ Acetyl-CoA + H+ + NADH in the cytosol. acetaldehyde dehydrogenase (acetylating) (EC 1.2.1.10), no gene assigned.
- Acetyl-CoA + Carboxybiotin-carboxyl-carrier protein → Holocarboxylase (biotin covalent bound to Lys residue of apoC) + Malonyl-CoA in the cytosol. Acetyl-CoA:carbon-dioxide ligase (ADP-forming) (EC 6.4.1.2), encoded by H021_RS0109015 and H021_RS0102080.
- L-lactate + Ubiquinone-8 → Pyruvate + Ubiquinol-8 in the cytosol. L-Lactate dehydrogenase (ubiquinone) (EC 1.1.2.3), encoded by H021_RS0100340.
- L-lactate + Menaquinone 8 → Menaquinol 8 + Pyruvate in the cytosol. L-Lactate dehydrogenase (menaquinone) (EC 1.1.2.3), encoded by H021_RS0100340.
- L-malate + NADP+ → CO2 + NADPH + Pyruvate in the cytosol. Malic Enzyme (NADP) (EC 1.1.1.40), encoded by H021_RS0112235.
- H+ + Oxaloacetate + phosphate ⇌ CO2 + H2O + Phosphoenolpyruvate in the cytosol. phosphoenolpyruvate carboxylase, reversible (EC 4.1.1.31), encoded by H021_RS0102270.
- 2 Ferricytochrome c + D-lactate → 2 Ferrocytochrome C + 2 H+ + Pyruvate in the cytosol. D-Lactate dehydrogenase irreversible (EC 1.1.2.4, 1.1.2.5), encoded by H021_RS0100345.
- H2O + (R)-S-lactoylglutathionate(1-) → Reduced glutathione + H+ + D-lactate in the cytosol. Hydroxyacylglutathione Hydrolase (EC 3.1.2.6), encoded by H021_RS0112990.
- Reduced glutathione + methylglyoxal → (R)-S-lactoylglutathionate(1-) in the cytosol. Lactoylglutathione Lyase (EC 4.4.1.5), encoded by H021_RS0111090.
- D-lactate + Ubiquinone-8 → Pyruvate + Ubiquinol-8 in the cytosol. D-lactate dehydrogenase (EC 1.1.2.4), encoded by H021_RS0100345.